Fructose and mannose metabolism in Atopobium parvulum (strain ATCC 33793 / DSM 20469 / JCM 10300 / VPI 0546)
Subsystem of Path2Models BMID000000140485, a genome-scale metabolic model of Atopobium parvulum (strain ATCC 33793 / DSM 20469 / JCM 10300 / VPI 0546). It holds 12 reactions and 24 genes.
The model assigns no subsystems; reactions are grouped by the KEGG pathway of their KEGG reaction, so a group may be only a fragment of its pathway. Arrows are two-way because the pipeline did not curate directions.

- D-fructofuranose 1,6-bisphosphate(4-) <=> D-glyceraldehyde 3-phosphate + glycerone phosphate in the intracellular. D-fructose-1,6-bisphosphate D-glyceraldehyde-3-phosphate-lyase (glycerone-phosphate-forming) (EC 4.1.2.13), encoded by fba [Apar_0396] or MetaCyc_GH57_407_MONOMER or MetaCyc_GH57_1105_MONOMER. KEGG R01068, R01070.
- glycerone phosphate <=> D-glyceraldehyde 3-phosphate in the intracellular. D-glyceraldehyde-3-phosphate aldose-ketose-isomerase (EC 5.3.1.1), encoded by tpiA [Apar_0922] or MetaCyc_GH57_955_MONOMER. KEGG R01015.
- D-glyceraldehyde + glycerone phosphate <=> D-fructofuranose 1-phosphate(2-) in the intracellular. D-Fructose 1-phosphate D-glyceraldehyde-3-phosphate-lyase (EC 4.1.2.13), encoded by fba [Apar_0396] or MetaCyc_GH57_407_MONOMER or MetaCyc_GH57_1105_MONOMER. KEGG R02568.
- H(+) + D-fructofuranose 1,6-bisphosphate(4-) + ADP <=> ATP + D-fructofuranose 1-phosphate(2-) in the intracellular. ATP:D-fructose-1-phosphate 6-phosphotransferase (EC 2.7.1.56), encoded by APAR_RS01665 [Apar_0322] or APAR_RS03080 [Apar_0599] or pfkB [Apar_1252] or MetaCyc_GH57_367_MONOMER or MetaCyc_GH57_368_MONOMER or MetaCyc_GH57_618_MONOMER or MetaCyc_GH57_1104_MONOMER or MetaCyc_GH57_332_MONOMER or MetaCyc_GH57_1293_MONOMER. KEGG R02071.
- H(+) + D-fructofuranose 1,6-bisphosphate(4-) + ADP <=> ATP + beta-D-fructofuranose 6-phosphate(2-) in the intracellular. ATP:D-fructose-6-phosphate 1-phosphotransferase (EC 2.7.1.11), encoded by APAR_RS01845 [Apar_0356] or APAR_RS01850 [Apar_0357] or MetaCyc_GH57_367_MONOMER or MetaCyc_GH57_368_MONOMER. KEGG R00756, R04779.
- beta-D-fructofuranose 6-phosphate(2-) <=> D-mannopyranose 6-phosphate(2-) in the intracellular. D-mannose-6-phosphate aldose-ketose-isomerase (EC 5.3.1.8), encoded by APAR_RS01625 [Apar_0314] or MetaCyc_GH57_324_MONOMER. KEGG R00772, R01819.
- 2 H(+) + D-mannopyranose 6-phosphate(2-) + Protein histidine <=> D-mannopyranose + Protein N(pi)-phospho-L-histidine in the intracellular. Protein-N(pai)-phosphohistidine:sugar N(pai)-phosphotransferase (EC 2.7.1.69), encoded by APAR_RS02385 [Apar_0464] or APAR_RS02390 [Apar_0465] or APAR_RS02395 [Apar_0466] or APAR_RS06740 [Apar_1315] or APAR_RS06745 [Apar_1316]. KEGG R02630.
- H(+) + D-mannopyranose 6-phosphate(2-) + ADP <=> D-mannopyranose + ATP in the intracellular. ATP:D-mannose 6-phosphotransferase (EC 2.7.1.1, 2.7.1.7), encoded by APAR_RS02385 [Apar_0464] or APAR_RS02390 [Apar_0465] or APAR_RS02395 [Apar_0466] or APAR_RS06740 [Apar_1315] or APAR_RS06745 [Apar_1316]. KEGG R01326.
- H2O + D-fructofuranose 1,6-bisphosphate(4-) <=> beta-D-fructofuranose 6-phosphate(2-) + phosphate in the intracellular. D-Fructose-1,6-bisphosphate 1-phosphohydrolase (EC 3.1.3.11), encoded by APAR_RS01845 [Apar_0356] or APAR_RS01850 [Apar_0357]. KEGG R00762, R04780.
- H(+) + D-fructofuranose 1,6-bisphosphate(4-) + phosphate <=> diphosphate(3-) + beta-D-fructofuranose 6-phosphate(2-) in the intracellular. diphosphate:D-fructose-6-phosphate 1-phosphotransferase (EC 2.7.1.90), encoded by APAR_RS01845 [Apar_0356] or APAR_RS01850 [Apar_0357]. KEGG R00764, R02073.
- L-rhamnofuranose <=> L-rhamnopyranose in the intracellular. R02438, no gene assigned. KEGG R02438.
- fructan + H2O <=> fructan + beta-D-fructofuranose in the intracellular. beta-D-Fructan fructohydrolase (EC 3.2.1.80), encoded by APAR_RS06445 [Apar_1258]. KEGG R00879, R06208.